AGORA2 Escherichia coli KTE226: Aminosugar metabolism
Organism: Escherichia coli KTE226
18 reactions and 35 genes.

- N-acetylneuraminate => N-acetyl-D-mannosamine + Pyruvate in the cytosol. N-Acetylneuraminate lyase (EC 4.1.3.3), encoded by (A17Q_RS05020 or WP_000224714.1 or A17Q_RS03490 or WP_001149834.1) or (WP_001149834.1 or A17Q_RS03490 or WP_000224714.1 or A17Q_RS05020).
- N-acetyl-D-mannosamine + ATP => N-acetyl-D-mannosamine 6-phosphate(2-) + ADP + proton in the cytosol. N-Acetyl-D-Mannosamine Kinase (EC 2.7.1.60), encoded by A17Q_RS05025 or WP_000629094.1 or WP_000209058.1 or A17Q_RS03505.
- N-acetyl-D-mannosamine 6-phosphate(2-) <=> N-acetyl-D-glucosamine 6-phosphate(2-) in the cytosol. N-acetylmannosamine 6-phosphate epimerase (EC 5.1.3.9), encoded by A17Q_RS03500.
- N-acetyl-D-glucosamine 6-phosphate(2-) <=> N-Acetyl-D-glucosamine 1-phosphate in the cytosol. Phosphoacetylglucosamine Mutase (EC 5.4.2.3), encoded by A17Q_RS23120 or WP_000816471.1 or WP_000090568.1.
- N-Acetyl-D-glucosamine 1-phosphate + proton + UTP => Diphosphate + UDP-N-acetyl-alpha-D-glucosamine(2-) in the cytosol. UDP-N-Acetylglucosamine Diphosphorylase (EC 2.7.7.23), encoded by 1181772.3.4165_5_4.peg.
- UDP-N-acetyl-alpha-D-glucosamine(2-) <=> UDP-N-acetyl-D-mannosamine in the cytosol. UDP-N-acetylglucosamine 2-epimerase (EC 5.1.3.14), encoded by WP_000866670.1 or A17Q_RS00585.
- Water + 2 Nicotinamide adenine dinucleotide + UDP-N-acetyl-D-mannosamine => 3 proton + 2 Nicotinamide adenine dinucleotide - reduced + UDP-N-acetyl-D-mannosaminouronate in the cytosol. UDP-N-acetyl-D-mannosamine oxidoreductase (EC 1.1.1.336), encoded by WP_000006609.1 or A17Q_RS00580.
- Water + UDP-N-acetyl-alpha-D-glucosamine(2-) <=> N-acetyl-D-mannosamine + proton + UDP in the cytosol. UDP-N-acetyl-D-glucosamine 2-epimerase (Hydrolysis) (EC 3.2.1.183, 5.1.3.14, 5.1.3.7), encoded by A17Q_RS00585 or WP_000866670.1.
- N-acetyl-D-mannosamine + hydrogenphosphate <=> N-acetyl-D-mannosamine 6-phosphate(2-) + Water in the cytosol. N-Acetyl-D-mannosamine 6-phosphate hydrolase, encoded by WP_001298457.1.
- UDP-N-acetyl-alpha-D-glucosamine(2-) <=> UDP-N-acetyl-D-galactosamine(2-) in the cytosol. UDP-N-Acetylglucosamine 4-Epimerase (EC 5.1.3.7), encoded by A17Q_RS16760 or (A17Q_RS16760 or A17Q_RS09615 or WP_001265443.1).
- (R)-3-Hydroxytetradecanoyl-[acyl-carrier protein] + UDP-N-acetyl-alpha-D-glucosamine(2-) <=> acyl carrier protein + UDP-3-O-(3-hydroxytetradecanoyl)-N-acetylglucosamine in the cytosol. UDP-N-acetylglucosamine acyltransferase (EC 2.3.1.129), encoded by A17Q_RS22130 or WP_000565966.1.
- Phosphoenolpyruvate + UDP-N-acetyl-alpha-D-glucosamine(2-) <=> hydrogenphosphate + UDP-N-acetyl-3-O-(1-carboxyvinyl)-D-glucosamine in the cytosol. UDP-N-acetylglucosamine 1-carboxyvinyltransferase (EC 2.5.1.7), encoded by A17Q_RS03635 or WP_000357259.1.
- N-acetyl-D-glucosamine 6-phosphate(2-) + Water => Acetate + D-Glucosamine 6-phosphate in the cytosol. N-Acetylglucosamine-6-Phosphate Deacetylase (EC 3.5.1.25), encoded by A17Q_RS17120 or WP_001298321.1 or WP_000271154.1.
- D-Glucosamine 6-phosphate + Water => D-Fructose 6-phosphate + Ammonium in the cytosol. Glucosamine-6-Phosphate Deaminase (EC 3.5.99.6), encoded by WP_001237080.1 or A17Q_RS17115 or WP_000766877.1.
- D-Fructose 6-phosphate + L-glutamine => D-Glucosamine 6-phosphate + L-glutamate in the cytosol. Glutamine-Fructose-6-Phosphate Transaminase (EC 2.6.1.16), encoded by 1181772.3.4164.peg.
- N,N-diacetylchitobiose + Water <=> 2 N-acetyl-D-glucosamine in the cytosol. Hexosaminidase (EC 3.2.1.52), encoded by WP_000529307.1.
- UDP-glucosamine <=> UDP-galactosamine in the cytosol. UDPglucosamine 4-epimerase, encoded by A17Q_RS16760 or A17Q_RS09615 or WP_001265443.1.
- ATP + D-Glucosamine => ADP + D-Glucosamine 6-phosphate + proton in the cytosol. Hexokinase (D-Glucosamine:ATP) (EC 2.7.1.1, 2.7.1.8), encoded by WP_001207098.1 or A17Q_RS09000.

Genes: A17Q_RS23120, WP_000816471.1, WP_000090568.1, A17Q_RS05020, WP_000224714.1, A17Q_RS03490, WP_001149834.1, A17Q_RS17120, WP_001298321.1, WP_000271154.1, WP_000529307.1, A17Q_RS03500, A17Q_RS05025, WP_000629094.1, WP_000209058.1, A17Q_RS03505, WP_001298457.1, A17Q_RS16760, A17Q_RS09615, WP_001265443.1, WP_001237080.1, A17Q_RS17115, WP_000766877.1, 1181772.3.4164.peg, WP_001207098.1, A17Q_RS09000, WP_000006609.1, A17Q_RS00580, WP_000866670.1, A17Q_RS00585, A17Q_RS22130, WP_000565966.1, A17Q_RS03635, WP_000357259.1, 1181772.3.4165_5_4.peg